Galactose metabolism in Morganella morganii
Subsystem of Morganella_morganii_subsp_morganii_KT (opencobra/cobratoolbox), a genome-scale metabolic model of Morganella morganii. It holds 6 reactions and 6 genes.

1. 2-dehydro-3-deoxy-6-phosphogalactonate aldolase, EC 4.1.2.21, 4.1.2.55
   2-Dehydro-3-deoxy-D-galactonate 6-phosphate <=> Glyceraldehyde 3-phosphate + pyruvate  (cytosol)
   Genes: g.24411.CDS.1059

2. Tagatose-bisphosphate aldolase, EC 4.1.2.40
   D-Tagatose 1,6-biphosphate <=> Dihydroxyacetone phosphate + Glyceraldehyde 3-phosphate  (cytosol)
   Genes: g.24411.CDS.2700

3. Galactokinase
   ATP + D-Galactose => ADP + (2R,3R,4S,5R,6R)-3,4,5-trihydroxy-6-(hydroxymethyl)oxan-2-yl phosphate + H+  (cytosol)
   Genes: g.24411.CDS.3410

4. Galactose-1-Phosphate Uridylyltransferase, EC 2.7.7.10, 2.7.7.64
   (2R,3R,4S,5R,6R)-3,4,5-trihydroxy-6-(hydroxymethyl)oxan-2-yl phosphate + H+ + UTP <=> Diphosphate + UDP-D-galactose(2-)  (cytosol)
   Genes: g.24411.CDS.3498

5. UDPglucose 4-Epimerase, EC 5.1.3.2
   UDPglucose <=> UDP-D-galactose(2-)  (cytosol)
   Genes: g.24411.CDS.3219

6. UTP-Glucose-1-Phosphate Uridylyltransferase
   D-Glucose 1-phosphate + H+ + UTP <=> Diphosphate + UDPglucose  (cytosol)
   Genes: g.24411.CDS.3328